Galactose metabolism in Lactobacillus ruminis SPM0211
Subsystem of AGORA2 Lactobacillus ruminis SPM0211, a genome-scale metabolic model of Lactobacillus ruminis SPM0211, version 2.01. It holds 11 reactions and 17 genes.
Reactions are grouped by the subsystem they have in other AGORA2 strains.

1. 6-phospho-beta-galactosidase (6PGALSZ2i), EC 3.2.1.85
   H2O + Lactose 6-phosphate <-> 6-Phospho-D-galactose + beta D-glucose  (cytoplasm)
   Genes: LRU_RS03915 or WP_003694748.1

2. galactose-6-phosphate isomerase (GAL6PI), EC 5.3.1.26
   6-Phospho-D-galactose <-> D-Tagatose 6-phosphate  (cytoplasm)
   Genes: LRU_RS03965 or LRU_RS03970

3. 3-Ketolactose galactohydrolase (KLGH)
   3-Ketolactose + H2O <-> 3-Keto-beta-D-galactose + beta D-glucose  (cytoplasm)
   Genes: WP_003694924.1 or LRU_RS07480 or WP_003695981.1 or LRU_RS04380

4. b-galactosidase (LACZ), EC 3.2.1.23
   H2O + Lactose -> D-Galactose + D-glucose  (cytoplasm)
   Genes: LRU_RS07480 or WP_003695981.1 or LRU_RS04380 or WP_003694924.1 or WP_003694924.1 or LRU_RS04380 or WP_003695981.1 or LRU_RS07480

5. Galactokinase (GALK), EC 2.7.1.6
   ATP + D-Galactose -> ADP + D-galactopyranose 1-phosphate + H+  (cytoplasm)
   Genes: WP_003693529.1 or LRU_RS00130

6. Galactose-1-Phosphate Uridylyltransferase (GALT), EC 2.7.7.10, 2.7.7.64
   D-galactopyranose 1-phosphate + H+ + UTP <-> Diphosphate + UDP-D-galactose(2-)  (cytoplasm)
   Genes: LRU_RS00135 or WP_003693530.1

7. UDPglucose 4-Epimerase (UDPG4E), EC 5.1.3.2
   UDPglucose <-> UDP-D-galactose(2-)  (cytoplasm)
   Genes: LRU_RS04630

8. UDPglucose-Hexose-1-Phosphate Uridylyltransferase (UGLT), EC 2.7.7.12
   D-galactopyranose 1-phosphate + UDPglucose <-> D-Glucose 1-phosphate + UDP-D-galactose(2-)  (cytoplasm)

9. UTP-Glucose-1-Phosphate Uridylyltransferase (GALU), EC 2.7.7.9
   D-Glucose 1-phosphate + H+ + UTP <-> Diphosphate + UDPglucose  (cytoplasm)
   Genes: LRU_RS07905 or WP_003692654.1

10. 1,4-Lactone hydroxyacylhydrolase (LHAH)
   1,4-Lactone + H2O <-> 4-Hydroxyacid + H+  (cytoplasm)
   Genes: WP_003696692.1

11. Tagatose-bisphosphate aldolase (TGBPA), EC 4.1.2.40
   D-Tagatose 1,6-biphosphate <-> Dihydroxyacetone phosphate + Glyceraldehyde 3-phosphate  (cytoplasm)
   Genes: LRU_RS03975